Nucleotide metabolism in an organism or community that the file does not name
Subsystem of Model Exported from COBRA Toolbox (emilpaulitz/PCM), a genome-scale metabolic model of an organism or community that the file does not name. It holds 45 reactions and 13 genes.

1. N6-(1,2-dicarboxyethyl)AMP AMP-lyase (fumarate-forming), EC 4.3.2.2
   adenylo-succinate → Adenosine 5-monophosphate + Fumarate  (chloroplast)
   Genes: ATJea_1G41430 or ATJea_4G25610

2. ATP:AMP phosphotransferase, EC 2.7.4.3
   Adenosine 5-triphosphate + Adenosine 5-monophosphate ⇌ 2 Adenosine 5-diphosphate  (chloroplast)
   Genes: ATJea_5G35650

3. ATP:IDP phosphotransferase, EC 2.7.4.6
   Adenosine 5-triphosphate + H+, proton + IDP ⇌ Adenosine 5-diphosphate + ITP  (chloroplast)
   Genes: ATJea_5G62020

4. ATP:UMP phosphotransferase, EC 2.7.4.14, 2.7.4.22
   Adenosine 5-triphosphate + Uridine 5-phosphate ⇌ Adenosine 5-diphosphate + Uridine diphosphate  (chloroplast)
   Genes: At3g18680

5. ATP:dTDP phosphotransferase, EC 2.7.4.6
   Adenosine 5-triphosphate + H+, proton + dTDP ⇌ Adenosine 5-diphosphate + dTTP  (chloroplast)
   Genes: At4g11010 or At4g23900 or At5g63310

6. ATP:dCDP phosphotransferase, EC 2.7.4.6
   Adenosine 5-triphosphate + H+, proton + dCDP ⇌ Adenosine 5-diphosphate + dCTP  (chloroplast)
   Genes: At4g11010 or At4g23900 or At5g63310

7. ATP:dUDP phosphotransferase, EC 2.7.4.6
   Adenosine 5-triphosphate + dUDP ⇌ Adenosine 5-diphosphate + dUTP  (chloroplast)
   Genes: At4g11010 or At4g23900 or At5g63310

8. ATP:GMP phosphotransferase, EC 2.7.4.8
   Adenosine 5-triphosphate + GMP ⇌ Adenosine 5-diphosphate + Guanosine diphosphate + 2 H+, proton  (chloroplast)
   Genes: At3g06200
   Note: Imported from aragem model, gpr from Uniprot

9. ATP:CMP phosphotransferase, EC 2.7.4.14, 2.7.4.25
   Adenosine 5-triphosphate + Cytidine 5-monophosphate ⇌ Adenosine 5-diphosphate + CDP  (chloroplast)
   Note: Imported from aragem model, gpr from Uniprot

10. 2'-deoxyadenosine 5'-diphosphate:oxidized-thioredoxin 2'-oxidoreductase, EC 1.17.4.1
   Adenosine 5-diphosphate + Thioredoxin → H2O, water + dADP + Thioredoxin disulfide  (chloroplast)
   Note: Evidence and GPR from Uniprot or BRENDA

11. ATP pyrophosphohydrolase, EC 3.1.4.1, 3.6.1.8, 3.6.1.9
   H2O, water + Adenosine 5-triphosphate → Diphosphate, Pyrophosphate + Adenosine 5-monophosphate + H+, proton  (chloroplast)

12. AMP:diphosphate phospho-D-ribosyltransferase, EC 2.4.2.7
   Diphosphate, Pyrophosphate + Adenosine 5-monophosphate ⇌ 5-Phosphoribosyl 1-pyrophosphate + Adenine  (chloroplast)
   Genes: At1g27450

13. UMP:diphosphate phospho-alpha-D-ribosyltransferase, EC 2.4.2.9
   Diphosphate, Pyrophosphate + Uridine 5-phosphate ⇌ Uracil + 5-Phosphoribosyl 1-pyrophosphate  (chloroplast)
   Genes: At3g53900

14. adenosine 5'-monophosphate phosphohydrolase, EC 3.1.3.5
   H2O, water + Adenosine 5-monophosphate → Orthophosphate + Adenosine  (chloroplast)
   Note: Evidence and GPR from Uniprot or BRENDA

15. ATP:adenosine 5'-phosphotransferase, EC 2.7.1.20
   Adenosine 5-triphosphate + Adenosine → Adenosine 5-diphosphate + Adenosine 5-monophosphate + H+, proton  (chloroplast)
   Note: Evidence and GPR from Uniprot or BRENDA

16. AMP aminohydrolase, EC 3.5.4.17, 3.5.4.6
   H2O, water + Adenosine 5-monophosphate + H+, proton → Ammonia + Inosine 5-Monophosphate  (chloroplast)
   Note: Evidence and GPR from Uniprot or BRENDA

17. IMP:NAD+ oxidoreductase, EC 1.1.1.205
   H2O, water + NAD+ + H+, proton + Inosine 5-Monophosphate ⇌ NADH + Xanthosine 5'-phosphate  (chloroplast)
   Note: Evidence and GPR from Uniprot or BRENDA

18. xanthosine-5'-phosphate:L-glutamine amido-ligase (AMP-forming), EC 6.3.5.2
   H2O, water + Adenosine 5-triphosphate + Glutamine + Xanthosine 5'-phosphate → Diphosphate, Pyrophosphate + Adenosine 5-monophosphate + Glutamate + 2 H+, proton + GMP  (chloroplast)
   Note: Evidence and GPR from Uniprot or BRENDA

19. ATP:dGDP phosphotransferase, EC 2.7.4.6
   Adenosine 5-triphosphate + H+, proton + dGDP → Adenosine 5-diphosphate + dGTP  (chloroplast)
   Genes: At4g11010 or At4g23900 or At5g63310

20. ATP:dTMP phosphotransferase, EC 2.7.4.12, 2.7.4.9
   Adenosine 5-triphosphate + H+, proton + dTMP → Adenosine 5-diphosphate + dTDP  (chloroplast)
   Note: Imported from aragem model, gpr from Uniprot

21. ATP:deoxyuridine 5'-phosphotransferase, EC 2.7.1.145, 2.7.1.21
   Adenosine 5-triphosphate + H+, proton + Deoxyuridine → Adenosine 5-diphosphate + dUMP  (chloroplast)
   Note: Imported from aragem model, gpr from Uniprot

22. 5,10-methylenetetrahydrofolate,NADPH:dUMP C-methyltransferase, EC 2.1.1.148
   NADPH + H+, proton + 5,10-Methylenetetrahydrofolate + dUMP → NADP+ + 5,6,7,8-Tetrahydrofolate + dTMP  (chloroplast)
   Note: Evidence and GPR from Uniprot or BRENDA

23. 2'-deoxyguanosine 5'-diphosphate:oxidized-thioredoxin 2'-oxidoreductase, EC 1.17.4.1
   Guanosine diphosphate + 3 H+, proton + Thioredoxin → H2O, water + dGDP + Thioredoxin disulfide  (chloroplast)
   Note: Evidence and GPR from Uniprot or BRENDA

24. GTP phosphohydrolase, EC 3.6.1.5, 3.6.5.1, 3.6.5.2, 3.6.5.3
   H2O, water + Guanosine triphosphate → Orthophosphate + Guanosine diphosphate + H+, proton  (chloroplast)
   Note: Imported from aragem model, gpr from Uniprot

25. 2'-deoxycytidine diphosphate:oxidized-thioredoxin 2'-oxidoreductase, EC 1.17.4.1
   3 H+, proton + CDP + Thioredoxin → H2O, water + dCDP + Thioredoxin disulfide  (chloroplast)
   Note: Evidence and GPR from Uniprot or BRENDA

26. cytidine-5'-monophosphate phosphohydrolase, EC 3.1.3.5, 3.1.3.91
   H2O, water + Cytidine 5-monophosphate → Orthophosphate + Cytidine  (chloroplast)
   Note: Evidence and GPR from Uniprot or BRENDA

27. ATP:cytidine 5'-phosphotransferase, EC 2.7.1.213, 2.7.1.48
   Adenosine 5-triphosphate + Cytidine → Adenosine 5-diphosphate + Cytidine 5-monophosphate + H+, proton  (chloroplast)
   Genes: At3g27190 or At5g40870
   Note: Imported from aragem model, gpr from Uniprot

28. dUTP nucleotidohydrolase, EC 3.6.1.23
   H2O, water + H+, proton + dUTP → Diphosphate, Pyrophosphate + dUMP  (chloroplast)
   Note: Evidence and GPR from Uniprot or BRENDA

29. cytidine aminohydrolase, EC 3.5.4.5
   H2O, water + H+, proton + Cytidine → Ammonia + Uridine  (chloroplast)
   Note: Evidence and GPR from Uniprot or BRENDA

30. ATP:uridine 5'-phosphotransferase, EC 2.7.1.213, 2.7.1.48
   Adenosine 5-triphosphate + Uridine → Adenosine 5-diphosphate + H+, proton + Uridine 5-phosphate  (chloroplast)
   Genes: At3g27190 or At5g40870
   Note: Imported from aragem model, gpr from Uniprot

31. UTP:formate 2'-oxidoreductase, EC 1.1.98.6
   Formate + Uridine triphosphate + H+, proton → H2O, water + CO2, carbon dioxide + dUTP  (chloroplast)
   Note: Evidence and GPR from Uniprot or BRENDA

32. uridine 5'-monophosphate phosphohydrolase, EC 3.1.3.5
   H2O, water + Uridine 5-phosphate → Orthophosphate + Uridine  (chloroplast)
   Note: Evidence and GPR from Uniprot or BRENDA

33. GTP:uridine 5'-phosphotransferase, EC 2.7.1.48
   Guanosine triphosphate + Uridine → Guanosine diphosphate + H+, proton + Uridine 5-phosphate  (chloroplast)
   Genes: At3g27190 or At5g40870
   Note: Imported from aragem model, gpr from Uniprot

34. ATP:guanosine 5'-phosphotransferase, EC 2.7.1.73
   Adenosine 5-triphosphate + H+, proton + Guanosine → Adenosine 5-diphosphate + GMP  (chloroplast)
   Note: Evidence and GPR from Uniprot or BRENDA

35. guanosine 5'-monophosphate phosphohydrolase, EC 3.1.3.5
   H2O, water + GMP → Orthophosphate + 2 H+, proton + Guanosine  (chloroplast)
   Note: Evidence and GPR from Uniprot or BRENDA

36. deoxycytidine aminohydrolase, EC 3.5.4.5
   H2O, water + H+, proton + Deoxycytidine → Ammonia + Deoxyuridine  (chloroplast)
   Note: Evidence and GPR from Uniprot or BRENDA

37. dCMP aminohydrolase, EC 3.5.4.12
   H2O, water + H+, proton + dCMP → Ammonia + dUMP  (chloroplast)
   Note: Evidence and GPR from Uniprot or BRENDA

38. ATP:GDP phosphotransferase, EC 2.7.4.6
   Adenosine 5-triphosphate + Guanosine diphosphate → Adenosine 5-diphosphate + Guanosine triphosphate  (chloroplast)
   Genes: ATJea_5G62020

39. GTP:cytidine 5'-phosphotransferase, EC 2.7.1.48
   Guanosine triphosphate + Cytidine → Guanosine diphosphate + Cytidine 5-monophosphate + H+, proton  (chloroplast)
   Genes: At3g27190 or At5g40870
   Note: Imported from aragem model, gpr from Uniprot

40. dCTP aminohydrolase, EC 3.5.4.13
   H2O, water + dCTP → Ammonia + 3 H+, proton + dUTP  (chloroplast)
   Note: Evidence and GPR from Uniprot or BRENDA

41. xanthosine-5'-phosphate:ammonia ligase (AMP-forming), EC 6.3.5.2
   Adenosine 5-triphosphate + Ammonia + Xanthosine 5'-phosphate → Diphosphate, Pyrophosphate + Adenosine 5-monophosphate + 2 H+, proton + GMP  (chloroplast)
   Note: Evidence and GPR from Uniprot or BRENDA

42. ATP:dADP phosphotransferase, EC 2.7.4.6
   Adenosine 5-triphosphate + dADP → Adenosine 5-diphosphate + dATP  (chloroplast)
   Genes: ATJea_5G62020

43. ATP:CDP phosphotransferase, EC 2.7.4.6
   Adenosine 5-triphosphate + CDP → Adenosine 5-diphosphate + Cytidine triphosphate  (chloroplast)
   Genes: ATJea_5G62020

44. ATP:UDP phosphotransferase, EC 2.7.4.6
   Adenosine 5-triphosphate + Uridine diphosphate → Adenosine 5-diphosphate + Uridine triphosphate  (chloroplast)
   Genes: ATJea_5G62020

45. 2'-deoxyuridine 5'-diphosphate:oxidized-thioredoxin 2'-oxidoreductase, EC 1.17.4.1
   Uridine diphosphate + Thioredoxin → H2O, water + dUDP + Thioredoxin disulfide  (chloroplast)
   Note: Evidence and GPR from Uniprot or BRENDA